AGORA 1.03 Ruminococcaceae bacterium D16: Vitamin B12 metabolism
Organism: Ruminococcaceae bacterium D16
31 reactions and 16 genes.

reaction | equation | compartment | EC | gene rule | PMID
CBIAT: Cobinamide adenyltransferase | ATP + Cobinamide + H+ <-> Adenosyl cobinamide + triphosphate(5-) | cytosol | 2.5.1.17 | 552398.3.peg.231 | -
ADOCBIK: Adenosyl cobinamide kinase | Adenosyl cobinamide + ATP -> Adenosyl cobinamide phosphate + ADP + H+ | cytosol | 2.7.1.156 | 552398.3.peg.782 | -
ACBIPGT: Adenosyl cobinamide phosphate guanyltransferase | Adenosyl cobinamide phosphate + GTP + H+ -> Adenosine-GDP-cobinamide + Diphosphate | cytosol | 2.7.7.62 | 552398.3.peg.782 | -
ADOCBLS: Adenosylcobalamin 5-phosphate synthase | Adenosine-GDP-cobinamide + N1-(alpha-D-ribosyl)-5,6-dimethylbenzimidazole -> Adenosylcobalamin + GMP + H+ | cytosol | 2.7.8.26 | 552398.3.peg.783 | -
CBLAT: cob(I)alamin adenosyltransferase | ATP + Cob(I)alamin + H+ <-> Adenosylcobalamin + triphosphate(5-) | cytosol | 2.5.1.17 | 552398.3.peg.231 | -
ADOCBIK2: Adenosyl cobinamide kinase (GTP) | Adenosyl cobinamide + GTP -> Adenosyl cobinamide phosphate + GDP + H+ | cytosol | - | 552398.3.peg.782 | -
PC17M: precorrin-3B C17-methyltransferase | S-Adenosyl-L-methionine + Precorrin 3B -> S-Adenosyl-L-homocysteine + 3 H+ + Precorrin 4 | cytosol | 2.1.1.131 | 552398.3.peg.2140 | -
PC11M: precorrin-4 C11-methyltransferase | S-Adenosyl-L-methionine + Precorrin 4 -> S-Adenosyl-L-homocysteine + H+ + Precorrin 5 | cytosol | 2.1.1.133 | 552398.3.peg.2138 | -
PC6AR: precorrin-6A reductase | H+ + NADPH + Precorrin 6A -> NADP+ + Precorrin 6B | cytosol | 1.3.1.54 | 552398.3.peg.2141 | -
PC6YM: precorrin-6Y C5,15-methyltransferase (decarboxylating) | 2 S-Adenosyl-L-methionine + Precorrin 6B -> 2 S-Adenosyl-L-homocysteine + CO2 + 2 H+ + Precorrin 8 | cytosol | 2.1.1.132 | 552398.3.peg.2142 or 552398.3.peg.2142 | -
PC8XM: precorrin-8X methylmutase | H+ + Precorrin 8 -> Hydrogenobyrinate | cytosol | 5.4.99.61 | 552398.3.peg.2143 | -
R05224: Hydrogenobyrinate  <=> Hydrogenobyrinate a,c diamide | 2 ATP + 2 L-glutamine + H2O + Hydrogenobyrinate -> 2 ADP + 2 L-glutamate(1-) + H+ + Hydrogenobyrinate a,c diamide + Diphosphate | cytosol | - | 552398.3.peg.780 | -
RZ5PP: alpha-ribazole 5-phosphate phosphatase | N1-(5-Phospho-alpha-D-ribosyl)-5,6-dimethylbenzimidazole + H2O -> phosphate + N1-(alpha-D-ribosyl)-5,6-dimethylbenzimidazole | cytosol | 3.1.3.73 | - | -
THRPD: threonine-phosphate decarboxylase | H+ + L-Threonine O-3-phosphate -> D-1-Aminopropan-2-ol O-phosphate + CO2 | cytosol | - | 552398.3.peg.787 | -
ADCPS2: adenosylcobinamide-phosphate synthase | adenosyl-cobyric acid + D-1-Aminopropan-2-ol O-phosphate + ATP -> Adenosyl cobinamide phosphate + ADP + H+ + phosphate | cytosol | 6.3.1.10 | 552398.3.peg.786 | -
UPP3MT: uroporphyrinogen methyltransferase | 2 S-Adenosyl-L-methionine + Uroporphyrinogen III -> 2 S-Adenosyl-L-homocysteine + dihydrosirohydrochlorin + H+ | cytosol | 2.1.1.107 | 552398.3.peg.407 | -
PC20M: precorrin-2 C20-methyltransferase | S-Adenosyl-L-methionine + dihydrosirohydrochlorin -> S-Adenosyl-L-homocysteine + H+ + Precorrin 3 A | cytosol | 2.1.1.130 | 552398.3.peg.2137 | -
SHCHD2: sirohydrochlorin dehydrogenase (NAD) | dihydrosirohydrochlorin + NAD+ -> H+ + NADH + sirohydrochlorin | cytosol | 1.3.1.76 | 552398.3.peg.407 | -
SHCHCC2: sirohydrochlorin cobaltochelatase, irreversible | Co2+ + sirohydrochlorin -> cobalt-precorrin 2 + H+ | cytosol | - | 552398.3.peg.2135 | -
CPC2MT: precorrin-2 C20-methyltransferase | S-Adenosyl-L-methionine + cobalt-precorrin 2 -> S-Adenosyl-L-homocysteine + cobalt-precorrin 3 + H+ | cytosol | 2.1.1.151 | 552398.3.peg.2137 | -
CPC3MT: precorrin-3B C17-methyltransferase | S-Adenosyl-L-methionine + cobalt-precorrin 3 -> S-Adenosyl-L-homocysteine + cobalt-precorrin 4 | cytosol | 2.1.1.131 | 552398.3.peg.2140 | -
CPC4MT: precorrin-4 C11-methyltransferase | S-Adenosyl-L-methionine + cobalt-precorrin 4 -> S-Adenosyl-L-homocysteine + cobalt-precorrin 5 + H+ | cytosol | 2.1.1.133 | 552398.3.peg.2138 | -
CPC5MT: precorrin-5 C1-methyltransferase | S-Adenosyl-L-methionine + cobalt-precorrin 5 + H2O -> acetaldehyde + S-Adenosyl-L-homocysteine + cobalt-precorrin 6 + H+ | cytosol | 2.1.1.- | 552398.3.peg.2136 | -
CPC6R: precorrin-6A reductase | cobalt-precorrin 6 + H+ + NADPH -> cobalt-dihydro-precorrin 6 + NADP+ | cytosol | 1.3.1.54 | 552398.3.peg.2141 | -
CPC6MT: precorrin-6Y C5,15-methyltransferase (decarboxylating) | 2 S-Adenosyl-L-methionine + cobalt-dihydro-precorrin 6 -> 2 S-Adenosyl-L-homocysteine + CO2 + cobalt-precorrin 8 + H+ | cytosol | 2.1.1.132 | 552398.3.peg.2142 | -
CPC8MM: precorrin-8X methylmutase | cobalt-precorrin 8 <-> Cobyrinate | cytosol | 5.4.99.60 | 552398.3.peg.2143 | -
CYRDAS: Cob(II)yrinate a,c-diamide synthase (glutamine-hydrolysing) | 2 ATP + Cobyrinate + 2 L-glutamine + H2O -> 2 ADP + Cob(II)yrinate a,c diamide + 2 L-glutamate(1-) + H+ + Diphosphate | cytosol | - | 552398.3.peg.780 | -
CYRDAR: cob(II)yrinic acid a,c-diamide reductase | 2 Cob(II)yrinate a,c diamide + NADH -> 2 Cob(I)yrinate a,c diamide + H+ + NAD+ | cytosol | - | 552398.3.peg.780 | -
CYRDAAT: cob(I)yrinic acid a,c-diamide adenosyltransferase | ATP + Cob(I)yrinate a,c diamide + H+ -> Adenosyl cobyrinate diamide + triphosphate(5-) | cytosol | 2.5.1.17 | 552398.3.peg.231 | -
ADCYRS: adenosylcobyric acid synthase (glutamine-hydrolysing) | Adenosyl cobyrinate diamide + 4 ATP + 4 L-glutamine + 4 H2O -> adenosyl-cobyric acid + 4 ADP + 4 L-glutamate(1-) + 4 H+ + 4 phosphate | cytosol | 6.3.5.10 | 552398.3.peg.788 | -
ADCPS1: adenosylcobinamide-phosphate synthase | adenosyl-cobyric acid + 1-Aminopropan-2-ol + ATP -> Adenosyl cobinamide + ADP + H+ + phosphate | cytosol | 6.3.1.10 | 552398.3.peg.786 | -